One subsystem of Path2Models BMID000000141202, a genome-scale metabolic model of Treponema pallidum subsp. pallidum DAL-1: 9 reactions and 5 genes.
The model assigns no subsystems; reactions are grouped by the KEGG pathway of their KEGG reaction, so a group may be only a fragment of its pathway. Arrows are two-way because the pipeline did not curate directions.

1. D-fructose-1,6-bisphosphate D-glyceraldehyde-3-phosphate-lyase (glycerone-phosphate-forming), EC 4.1.2.13
   D-fructofuranose 1,6-bisphosphate(4-) <=> D-glyceraldehyde 3-phosphate + glycerone phosphate  (intracellular)
   Genes: TPADAL_0662

2. D-glyceraldehyde-3-phosphate aldose-ketose-isomerase, EC 5.3.1.1
   glycerone phosphate <=> D-glyceraldehyde 3-phosphate  (intracellular)
   Genes: TPADAL_0537

3. D-Fructose 1-phosphate D-glyceraldehyde-3-phosphate-lyase, EC 4.1.2.13
   D-glyceraldehyde + glycerone phosphate <=> D-fructofuranose 1-phosphate(2-)  (intracellular)
   Genes: TPADAL_0662

4. ATP:D-fructose-6-phosphate 1-phosphotransferase, EC 2.7.1.11
   H(+) + D-fructofuranose 1,6-bisphosphate(4-) + ADP <=> ATP + beta-D-fructofuranose 6-phosphate(2-)  (intracellular)
   Genes: TPADAL_0108

5. ATP:D-fructose 6-phosphotransferase, EC 2.7.1.1, 2.7.1.4
   H(+) + ADP + beta-D-fructofuranose 6-phosphate(2-) <=> beta-D-fructofuranose + ATP  (intracellular)
   Genes: TPADAL_0505

6. diphosphate:D-fructose-6-phosphate 1-phosphotransferase, EC 2.7.1.90
   H(+) + D-fructofuranose 1,6-bisphosphate(4-) + phosphate <=> diphosphate(3-) + beta-D-fructofuranose 6-phosphate(2-)  (intracellular)
   Genes: TPADAL_0542 or TPADAL_0108

7. D-Fructose-1,6-bisphosphate 1-phosphohydrolase, EC 3.1.3.11
   H2O + D-fructofuranose 1,6-bisphosphate(4-) <=> beta-D-fructofuranose 6-phosphate(2-) + phosphate  (intracellular)
   Genes: TPADAL_0108

8. ATP:D-mannose 6-phosphotransferase, EC 2.7.1.1, 2.7.1.7
   H(+) + D-mannopyranose 6-phosphate(2-) + ADP <=> D-mannopyranose + ATP  (intracellular)
   Genes: TPADAL_0505

9. Protein-N(pai)-phosphohistidine:sugar N(pai)-phosphotransferase, EC 2.7.1.69
   2 H(+) + D-mannopyranose 6-phosphate(2-) + Protein histidine <=> D-mannopyranose + Protein N(pi)-phospho-L-histidine  (intracellular)
   Genes: TPADAL_0505

Genes: TPADAL_0662, TPADAL_0537, TPADAL_0108, TPADAL_0505, TPADAL_0542

Subsystem: Fructose and mannose metabolism